Reactions with no subsystem in Secundilactobacillus paracollinoides (part 1 of 3)
Subsystem of Lactobacillus paracollinoides strain TMW 1.1979 (Tjmoutinho/Lactobacillus), a genome-scale metabolic model of Secundilactobacillus paracollinoides. It holds 365 reactions and 237 genes.

reaction | equation | compartment | EC | gene rule | PMID
FACOAL160(ISO) | ATP + CoA + fa6 => PPi + AMP + fa6coa | cytosol | 6.2.1.3 | 240427_._19_._peg_._1945 | -
isohexadecanoyl-1-acylglycerol-3-phosphate O-acyltransferase | fa6coa + 1-isohexadecanoyl-sn-glycerol 3-phosphate => CoA + H+ + 1,2-diisohexadecanoyl-sn-glycerol 3-phosphate | cytosol | 2.3.1.51 | 240427_._19_._peg_._2568 | -
isohexadecanoyl-phosphatidate cytidylyltransferase | CTP + 1,2-diisohexadecanoyl-sn-glycerol 3-phosphate <=> PPi + H+ + CDP-1,2-diisohexadecanoylglycerol | cytosol | 2.7.7.41 | 240427_._19_._peg_._2351 | -
isohexadecanoyl-CDPdiacylglycerol:sn-glycerol-3-phosphate 3-phosphatidyltransferase | Glycerol-3-phosphate + CDP-1,2-diisohexadecanoylglycerol <=> CMP + Diisohexadecanoylphosphatidylglycerophosphate | cytosol | 2.7.8.5 | 240427_._19_._peg_._2193 | -
isohexadecanoyl-Diacylglycerol kinase | ATP + 1,2-Diisohexadecanoyl-sn-glycerol <=> ADP + 1,2-diisohexadecanoyl-sn-glycerol 3-phosphate | cytosol | 2.7.1.107 | 240427_._19_._peg_._2412 | -
14-methyl-pentadecanoyl-ACP:[acyl-carrier-protein] transferase | CoA + 2 H+ + 14-methyl-pentadecanoyl-ACP <=> fa6coa + ACP | cytosol | 2.3.1.0 | 240427_._19_._peg_._2708 | -
[Acyl-carrier-protein] acetyltransferase | CoA + Myristoyl-ACP <=> Myristoyl-CoA + ACP | cytosol | - | 240427_._19_._peg_._2708 | -
myristoyl-1-acylglycerol-3-phosphate O-acyltransferase | H+ + Myristoyl-CoA + 1-tetradecanoyl-sn-glycerol 3-phosphate => CoA + 1,2-ditetradecanoyl-sn-glycerol 3-phosphate | cytosol | 2.3.1.51 | 240427_._19_._peg_._2568 | -
CDP-diacylglycerol synthetase (n-C14:0) | CTP + 1,2-ditetradecanoyl-sn-glycerol 3-phosphate <=> PPi + H+ + CDP-1,2-ditetradecanoylglycerol | cytosol | 2.7.7.41 | 240427_._19_._peg_._2351 | -
Phosphatidylglycerol synthase (n-C14:0) | Glycerol-3-phosphate + CDP-1,2-ditetradecanoylglycerol <=> CMP + Phosphatidylglycerophosphate ditetradecanoyl | cytosol | 2.7.8.5 | 240427_._19_._peg_._2193 | -
diacylglycerol kinase (n-C14:0) | ATP + 1,2-Diacyl-sn-glycerol ditetradecanoyl <=> ADP + 1,2-ditetradecanoyl-sn-glycerol 3-phosphate | cytosol | 2.7.1.107 | 240427_._19_._peg_._2412 | -
stearyl-ACP:[acyl-carrier-protein] transferase | CoA + H+ + Octodecanoyl-ACP <=> strcoa + ACP | cytosol | 2.3.1.3 | 240427_._19_._peg_._2708 | -
stearoyl-1-acylglycerol-3-phosphate O-acyltransferase | H+ + strcoa + 1-octadecanoyl-sn-glycerol 3-phosphate => CoA + 1,2-dioctadecanoyl-sn-glycerol 3-phosphate | cytosol | 2.3.1.51 | 240427_._19_._peg_._2568 | -
CDP-diacylglycerol synthetase (n-C18:0) | CTP + 1,2-dioctadecanoyl-sn-glycerol 3-phosphate <=> PPi + H+ + CDP-1,2-dioctadecanoylglycerol | cytosol | 2.7.7.41 | 240427_._19_._peg_._2351 | -
Phosphatidylglycerol synthase (n-C18:0) | Glycerol-3-phosphate + CDP-1,2-dioctadecanoylglycerol <=> CMP + Phosphatidylglycerophosphate dioctadecanoyl | cytosol | 2.7.8.5 | 240427_._19_._peg_._2193 | -
phosphatidylglycerol phosphate phosphatase (n-C18:0) | H2O + Phosphatidylglycerophosphate dioctadecanoyl => Phosphate + H+ + Phosphatidylglycerol dioctadecanoyl | cytosol | 3.1.3.27 | - | -
stearoyl-cardiolipin synthase | 2 Phosphatidylglycerol dioctadecanoyl <=> Glycerol + Stearoylcardiolipin (B. subtilis) | cytosol | - | 240427_._19_._peg_._2185 | -
isoheptadecanoyl-cardiolipin synthase | 2 Diisoheptadecanoylphosphatidylglycerol <=> Glycerol + Isoheptadecanoylcardiolipin (B. subtilis) | cytosol | - | 240427_._19_._peg_._2185 | -
anteisoheptadecanoyl-cardiolipin synthase | 2 Dianteisoheptadecanoylphosphatidylglycerol <=> Glycerol + Anteisoheptadecanoylcardiolipin (B. subtilis) | cytosol | - | 240427_._19_._peg_._2185 | -
myristoyl-cardiolipin synthase | 2 Phosphatidylglycerol ditetradecanoyl <=> Glycerol + Myristoylcardiolipin (B. subtilis) | cytosol | - | 240427_._19_._peg_._2185 | -
isohexadecanoyl-cardiolipin synthase | 2 Diisohexadecanoylphosphatidylglycerol <=> Glycerol + Isohexadecanoylcardiolipin (B. subtilis) | cytosol | - | 240427_._19_._peg_._2185 | -
isopentadecanoyl-cardiolipin synthase | 2 Diisopentadecanoylphosphatidylglycerol <=> Glycerol + Isopentadecanoylcardiolipin (B. subtilis) | cytosol | - | 240427_._19_._peg_._2185 | -
palmitoyl-cardiolipin synthase | 2 Phosphatidylglycerol dihexadecanoyl <=> Glycerol + Palmitoylcardiolipin (B. subtilis) | cytosol | - | 240427_._19_._peg_._2185 | -
isotetradecanoyl-cardiolipin synthase | 2 Diisotetradecanoylphosphatidylglycerol <=> Glycerol + Isotetradecanoylcardiolipin (B. subtilis) | cytosol | - | 240427_._19_._peg_._2185 | -
anteisopentadecanoyl-cardiolipin synthase | 2 Dianteisopentadecanoylphosphatidylglycerol <=> Glycerol + Anteisopentadecanoylcardiolipin (B. subtilis) | cytosol | - | 240427_._19_._peg_._2185 | -
GramPositiveBiomass auto biomass | 41.2914 ATP + 0.00793966 NAD + 0.00793966 NADP + 0.00793966 CoA + 0.00793966 FAD + 0.00793966 Pyridoxal phosphate + 0.00793966 S-Adenosyl-L-methionine + 0.261005 L-Glutamate + 0.00793966 Heme + 0.00793966 Mn2+ + 0.409331 Glycine + 0.00793966 Zn2+ + 0.267561 L-Alanine + 0.0424026 GTP + 0.323695 L-Lysine + 0.148326 L-Aspartate + 0.00793966 GSH + 0.00793966 Sulfate + 0.193398 L-Arginine + 0.0261242 CTP + 0.261005 L-Glutamine + 0.216753 L-Serine + 0.00793966 TPP + 0.00793966 Cu2+ + 0.113498 L-Methionine + 0.0282247 UTP + 0.00793966 Ca2+ + 0.0544956 L-Tryptophan + 0.176189 L-Phenylalanine + 41.257 H+ + 0.11104 L-Tyrosine + 0.056954 L-Cysteine + 0.00793966 Tetrahydrofolate + 0.00793966 Cl- + 0.34746 L-Leucine + 0.0142487 dATP + 0.00793966 Putrescine + 0.0819482 L-Histidine + 0.161028 L-Proline + 0.148326 L-Asparagine + 0.00793966 Co2+ + 0.307716 L-Valine + 0.186842 L-Threonine + 0.00793966 Calomide + 0.00793966 10-Formyltetrahydrofolate + 0.00793966 K+ + 0.00793966 Riboflavin + 0.0126255 dGTP + 0.00793966 Mg + 0.00793966 Spermidine + 0.270429 L-Isoleucine + 0.00793966 5-Methyltetrahydrofolate + 0.0126255 dCTP + 0.0142487 TTP + 0.00793966 Siroheme + 0.00180606 Bactoprenyl diphosphate + 0.00793966 Fe2+ + 0.00793966 fe3 + 0.00180606 tcam + 0.00793966 ACP + 0.00793966 2-Demethylmenaquinone 8 + 0.00793966 Menaquinone 8 + 0.00858713 phosphatidylethanolamine dioctadecanoyl + 0.00858713 Phosphatidylglycerol dioctadecanoyl + 0.00793966 Ubiquinone-8 + 0.00180606 Peptidoglycan polymer (n subunits) + 0.00180606 glycerol teichoic acid (n=45), linked, unsubstituted + 0.00180606 glycerol teichoic acid (n=45), linked, D-ala substituted + 0.00180606 glycerol teichoic acid (n=45), linked, glucose substituted + 0.00858713 Diisoheptadecanoylphosphatidylethanolamine + 0.00858713 Dianteisoheptadecanoylphosphatidylethanolamine + 0.00858713 Diisoheptadecanoylphosphatidylglycerol + 0.00858713 Dianteisoheptadecanoylphosphatidylglycerol + 0.00180606 Stearoyllipoteichoic acid (n=24), linked, unsubstituted + 0.00180606 Isoheptadecanoyllipoteichoic acid (n=24), linked, unsubstituted + 0.00180606 Anteisoheptadecanoyllipoteichoic acid (n=24), linked, unsubstituted + 0.00180606 Stearoyllipoteichoic acid (n=24), linked, glucose substituted + 0.00180606 Isoheptadecanoyllipoteichoic acid (n=24), linked, glucose substituted + 0.00180606 Anteisoheptadecanoyllipoteichoic acid (n=24), linked, glucose substituted + 0.00180606 Stearoyllipoteichoic acid (n=24), linked, N-acetyl-D-glucosamine + 0.00180606 Isoheptadecanoyllipoteichoic acid (n=24), linked, N-acetyl-D-glucosamine + 0.00180606 Anteisoheptadecanoyllipoteichoic acid (n=24), linked, N-acetyl-D-glucosamine + 0.00180606 Stearoyllipoteichoic acid (n=24), linked, D-alanine substituted + 0.00180606 Isoheptadecanoyllipoteichoic acid (n=24), linked, D-alanine substituted + 0.00180606 Anteisoheptadecanoyllipoteichoic acid (n=24), linked, D-alanine substituted + 0.00858713 Stearoylcardiolipin (B. subtilis) + 0.00858713 Isoheptadecanoylcardiolipin (B. subtilis) + 0.00858713 Anteisoheptadecanoylcardiolipin (B. subtilis) + Protein biosynthesis + DNA replication + RNA transcription => 45.354 H2O + 41.257 ADP + 41.2491 Phosphate + 0.184895 PPi + 0.00793966 Dimethylbenzimidazole + 0.00793966 Cobinamide + Biomass + 0.00793966 apo-ACP + 0.00722423 Peptidoglycan polymer (n-1 subunits) | cytosol | - | - | -
Teichoic acid (glucose substituted) export | Prenol-45n teichoic acid-glucose substituted + Peptidoglycan polymer (n-1 subunits) <=> H+ + Undecaprenylphosphate + glycerol teichoic acid (n=45), linked, glucose substituted | cytosol | 3.6.3.40 | 240427_._19_._peg_._2084 and 240427_._19_._peg_._2403 | -
Teichoic acid (unsubstituted) export | Prenol-45n teichoic acid + Peptidoglycan polymer (n-1 subunits) <=> H+ + Undecaprenylphosphate + glycerol teichoic acid (n=45), linked, unsubstituted | cytosol | 3.6.3.40 | 240427_._19_._peg_._2084 and 240427_._19_._peg_._2403 | -
Teichoic acid (D-alanine substituted) export | Prenol-45n teichoic acid-alanine substituted + Peptidoglycan polymer (n-1 subunits) <=> H+ + Undecaprenylphosphate + glycerol teichoic acid (n=45), linked, D-ala substituted | cytosol | 3.6.3.40 | 240427_._19_._peg_._2084 and 240427_._19_._peg_._2403 | -
Peptidoglycan subunit synthesis | Undecaprenyl-diphospho-N-acetylmuramoyl--N-acetylglucosamine-L-ala-D-glu-meso-2-6-diaminopimeloyl-D-ala-D-ala + Peptidoglycan polymer (n-1 subunits) <=> Bactoprenyl diphosphate + Peptidoglycan polymer (n subunits) | cytosol | - | 240427_._19_._peg_._2635 or 240427_._19_._peg_._2788 | -
Phosphatidylserine syntase (n-C18:0) | L-Serine + CDP-1,2-dioctadecanoylglycerol => CMP + 2 H+ + phosphatidylserine dioctadecanoyl | cytosol | 2.7.8.8 | - | -
Phosphatidylserine decarboxylase (n-C18:0) | 2 H+ + phosphatidylserine dioctadecanoyl => CO2 + phosphatidylethanolamine dioctadecanoyl | cytosol | 4.1.1.65 | - | -
diacylglycerol kinase (n-C18:0) | ATP + 1,2-Diacyl-sn-glycerol dioctadecanoyl <=> ADP + 1,2-dioctadecanoyl-sn-glycerol 3-phosphate | cytosol | 2.7.1.107 | 240427_._19_._peg_._2412 | -
13-methyl-tetra-decanoyl-ACP:[acyl-carrier-protein] transferase | CoA + 2 H+ + 13-methyl-tetra-decanoyl-ACP <=> fa3coa + ACP | cytosol | 2.3.1.0 | 240427_._19_._peg_._2708 | -
isopentadecanoyl-1-acylglycerol-3-phosphate O-acyltransferase | fa3coa + 1-isopentadecanoyl-sn-glycerol 3-phosphate => CoA + H+ + 1,2-diisopentadecanoyl-sn-glycerol 3-phosphate | cytosol | 2.3.1.51 | 240427_._19_._peg_._2568 | -
isopentadecanoyl-Diacylglycerol kinase | ATP + 1,2-Diisopentadecanoyl-sn-glycerol <=> ADP + 1,2-diisopentadecanoyl-sn-glycerol 3-phosphate | cytosol | 2.7.1.107 | 240427_._19_._peg_._2412 | -
isopentadecanoyl-phosphatidate cytidylyltransferase | CTP + 1,2-diisopentadecanoyl-sn-glycerol 3-phosphate <=> PPi + H+ + CDP-1,2-diisopentadecanoylglycerol | cytosol | 2.7.7.41 | 240427_._19_._peg_._2351 | -
isopentadecanoyl-CDPdiacylglycerol:sn-glycerol-3-phosphate 3-phosphatidyltransferase | Glycerol-3-phosphate + CDP-1,2-diisopentadecanoylglycerol <=> CMP + Diisopentadecanoylphosphatidylglycerophosphate | cytosol | 2.7.8.5 | 240427_._19_._peg_._2193 | -
2-methylbutanoyl-CoA:[acyl-carrier-protein] transferase | 2-Methylbutyryl-CoA + ACP <=> CoA + H+ + 2-methylbutyryl-ACP | cytosol | 2.3.1.0 | 240427_._19_._peg_._2708 | -
4-methyl-3-oxo-hexanoyl-ACP:malonyl-[acyl-carrier-protein] C-acyltransferase (decarboxylating) | Malonyl-acyl-carrierprotein- + 2-methylbutyryl-ACP => CO2 + ACP + 4-methyl-3-oxo-hexanoyl-ACP | cytosol | 2.3.1.0 | 240427_._19_._peg_._2706 and 240427_._19_._peg_._2711 | -
2-methylpropionyl-CoA:[acyl-carrier-protein] transferase | Isobutyryl-CoA + ACP <=> CoA + H+ + isobutyryl-ACP | cytosol | 2.3.1.0 | 240427_._19_._peg_._2708 | -
2-methylpropionyl-ACP:malonyl-[acyl-carrier-protein] C-acyltransferase (decarboxylating) | Malonyl-acyl-carrierprotein- + isobutyryl-ACP => CO2 + ACP + 4-methyl-3-oxo-pentanoyl-ACP | cytosol | 2.3.1.0 | 240427_._19_._peg_._2706 and 240427_._19_._peg_._2711 | -
14-methyl-hexa-decanoyl-ACP:[acyl-carrier-protein] transferase | CoA + 2 H+ + 14-methyl-hexa-decanoyl-ACP <=> fa12coa + ACP | cytosol | 2.3.1.0 | 240427_._19_._peg_._2708 | -
anteisoheptadecanoyl-1-acylglycerol-3-phosphate O-acyltransferase | fa12coa + 1-anteisoheptadecanoyl-sn-glycerol 3-phosphate => CoA + H+ + 1,2-dianteisoheptadecanoyl-sn-glycerol 3-phosphate | cytosol | 2.3.1.51 | 240427_._19_._peg_._2568 | -
anteisoheptadecanoyl-Diacylglycerol kinase | ATP + 1,2-Dianteisoheptadecanoyl-sn-glycerol <=> ADP + 1,2-dianteisoheptadecanoyl-sn-glycerol 3-phosphate | cytosol | 2.7.1.107 | 240427_._19_._peg_._2412 | -
anteisoheptadecanoyl-phosphatidate cytidylyltransferase | CTP + 1,2-dianteisoheptadecanoyl-sn-glycerol 3-phosphate <=> PPi + H+ + CDP-1,2-dianteisoheptadecanoylglycerol | cytosol | 2.7.7.41 | 240427_._19_._peg_._2351 | -
anteisoheptadecanoyl-CDPdiacylglycerol:sn-glycerol-3-phosphate 3-phosphatidyltransferase | Glycerol-3-phosphate + CDP-1,2-dianteisoheptadecanoylglycerol <=> CMP + Dianteisoheptadecanoylphosphatidylglycerophosphate | cytosol | 2.7.8.5 | 240427_._19_._peg_._2193 | -
anteisoheptadecanoyl-Phosphatidylglycerophosphate phosphohydrolase | H2O + Dianteisoheptadecanoylphosphatidylglycerophosphate => Phosphate + H+ + Dianteisoheptadecanoylphosphatidylglycerol | cytosol | 3.1.3.27 | - | -
anteisoheptadecanoyl-CDPdiacylglycerol-serine O-phosphatidyltransferase | L-Serine + CDP-1,2-dianteisoheptadecanoylglycerol => CMP + 2 H+ + Dianteisoheptadecanoylphosphatidylserine | cytosol | 2.7.8.8 | - | -
anteisoheptadecanoyl-phosphatidylserine decarboxylase | 2 H+ + Dianteisoheptadecanoylphosphatidylserine => CO2 + Dianteisoheptadecanoylphosphatidylethanolamine | cytosol | 4.1.1.65 | - | -
anteisoheptadecanoyl-glycerol-3-phosphate O-acyltransferase | Glycerol-3-phosphate + fa12coa => CoA + 1-anteisoheptadecanoyl-sn-glycerol 3-phosphate | cytosol | 2.3.1.15 | - | -
12-methyl-tetra-decanoyl-ACP:[acyl-carrier-protein] transferase | CoA + 2 H+ + 12-methyl-tetra-decanoyl-ACP <=> fa4coa + ACP | cytosol | 2.3.1.0 | 240427_._19_._peg_._2708 | -
anteisopentadecanoyl-1-acylglycerol-3-phosphate O-acyltransferase | fa4coa + 1-anteisopentadecanoyl-sn-glycerol 3-phosphate => CoA + H+ + 1,2-dianteisopentadecanoyl-sn-glycerol 3-phosphate | cytosol | 2.3.1.51 | 240427_._19_._peg_._2568 | -
anteisopentadecanoyl-phosphatidate cytidylyltransferase | CTP + 1,2-dianteisopentadecanoyl-sn-glycerol 3-phosphate <=> PPi + H+ + CDP-1,2-dianteisopentadecanoylglycerol | cytosol | 2.7.7.41 | 240427_._19_._peg_._2351 | -
anteisopentadecanoyl-CDPdiacylglycerol:sn-glycerol-3-phosphate 3-phosphatidyltransferase | Glycerol-3-phosphate + CDP-1,2-dianteisopentadecanoylglycerol <=> CMP + Dianteisopentadecanoylphosphatidylglycerophosphate | cytosol | 2.7.8.5 | 240427_._19_._peg_._2193 | -
anteisopentadecanoyl-Diacylglycerol kinase | ATP + 1,2-Dianteisopentadecanoyl-sn-glycerol <=> ADP + 1,2-dianteisopentadecanoyl-sn-glycerol 3-phosphate | cytosol | 2.7.1.107 | 240427_._19_._peg_._2412 | -
12-methyl-tridecanoyl-ACP:[acyl-carrier-protein] transferase | CoA + 2 H+ + 12-methyl-tridecanoyl-ACP <=> fa1coa + ACP | cytosol | 2.3.1.0 | 240427_._19_._peg_._2708 | -
isotetradecanoyl-1-acylglycerol-3-phosphate O-acyltransferase | fa1coa + 1-isotetradecanoyl-sn-glycerol 3-phosphate => CoA + H+ + 1,2-diisotetradecanoyl-sn-glycerol 3-phosphate | cytosol | 2.3.1.51 | 240427_._19_._peg_._2568 | -
isotetradecanoyl-phosphatidate cytidylyltransferase | CTP + 1,2-diisotetradecanoyl-sn-glycerol 3-phosphate <=> PPi + H+ + CDP-1,2-diisotetradecanoylglycerol | cytosol | 2.7.7.41 | 240427_._19_._peg_._2351 | -
isotetradecanoyl-CDPdiacylglycerol:sn-glycerol-3-phosphate 3-phosphatidyltransferase | Glycerol-3-phosphate + CDP-1,2-diisotetradecanoylglycerol <=> CMP + Diisotetradecanoylphosphatidylglycerophosphate | cytosol | 2.7.8.5 | 240427_._19_._peg_._2193 | -
isotetradecanoyl-Diacylglycerol kinase | ATP + 1,2-Diisotetradecanoyl-sn-glycerol <=> ADP + 1,2-diisotetradecanoyl-sn-glycerol 3-phosphate | cytosol | 2.7.1.107 | 240427_._19_._peg_._2412 | -
15-methyl-hexa-decanoyl-ACP:[acyl-carrier-protein] transferase | CoA + 2 H+ + 15-methyl-hexa-decanoyl-ACP <=> fa11coa + ACP | cytosol | 2.3.1.0 | 240427_._19_._peg_._2708 | -
isoheptadecanoyl-1-acylglycerol-3-phosphate O-acyltransferase | fa11coa + 1-isoheptadecanoyl-sn-glycerol 3-phosphate => CoA + H+ + 1,2-diisoheptadecanoyl-sn-glycerol 3-phosphate | cytosol | 2.3.1.51 | 240427_._19_._peg_._2568 | -
isoheptadecanoyl-Diacylglycerol kinase | ATP + 1,2-Diisoheptadecanoyl-sn-glycerol <=> ADP + 1,2-diisoheptadecanoyl-sn-glycerol 3-phosphate | cytosol | 2.7.1.107 | 240427_._19_._peg_._2412 | -
isoheptadecanoyl-phosphatidate cytidylyltransferase | CTP + 1,2-diisoheptadecanoyl-sn-glycerol 3-phosphate <=> PPi + H+ + CDP-1,2-diisoheptadecanoylglycerol | cytosol | 2.7.7.41 | 240427_._19_._peg_._2351 | -
isoheptadecanoyl-CDPdiacylglycerol:sn-glycerol-3-phosphate 3-phosphatidyltransferase | Glycerol-3-phosphate + CDP-1,2-diisoheptadecanoylglycerol <=> CMP + Diisoheptadecanoylphosphatidylglycerophosphate | cytosol | 2.7.8.5 | 240427_._19_._peg_._2193 | -
isoheptadecanoyl-Phosphatidylglycerophosphate phosphohydrolase | H2O + Diisoheptadecanoylphosphatidylglycerophosphate => Phosphate + H+ + Diisoheptadecanoylphosphatidylglycerol | cytosol | 3.1.3.27 | - | -
isoheptadecanoyl-CDPdiacylglycerol-serine O-phosphatidyltransferase | L-Serine + CDP-1,2-diisoheptadecanoylglycerol => CMP + 2 H+ + Diisoheptadecanoylphosphatidylserine | cytosol | 2.7.8.8 | - | -
isoheptadecanoyl-phosphatidylserine decarboxylase | 2 H+ + Diisoheptadecanoylphosphatidylserine => CO2 + Diisoheptadecanoylphosphatidylethanolamine | cytosol | 4.1.1.65 | - | -
isoheptadecanoyl-glycerol-3-phosphate O-acyltransferase | Glycerol-3-phosphate + fa11coa => CoA + 1-isoheptadecanoyl-sn-glycerol 3-phosphate | cytosol | 2.3.1.15 | - | -
3-methylbutanoyl-CoA:[acyl-carrier-protein] transferase | Isovaleryl-CoA + ACP <=> CoA + H+ + isovaleryl-ACP | cytosol | 2.3.1.0 | 240427_._19_._peg_._2708 | -
3-methylbutanoyl-ACP:malonyl-[acyl-carrier-protein] C-acyltransferase (decarboxylating) | Malonyl-acyl-carrierprotein- + isovaleryl-ACP => CO2 + ACP + 5-methyl-3-oxo-hexanoyl-ACP | cytosol | 2.3.1.0 | 240427_._19_._peg_._2706 and 240427_._19_._peg_._2711 | -
5-methyl-3-oxo-hexanoyl-ACP:NADP+ oxidoreductase | NADPH + H+ + 5-methyl-3-oxo-hexanoyl-ACP <=> NADP + 5-methyl-3-hydroxy-hexanoyl-ACP | cytosol | 1.1.1.0 | 240427_._19_._peg_._2430 | -
5-methyl-3-hydroxy-hexanoyl-ACP hydro-lyase | 5-methyl-3-hydroxy-hexanoyl-ACP => H2O + 5-methyl-trans-hex-2-enoyl-ACP | cytosol | 4.2.1.0 | - | -
5-methyl-trans-hex-2-enoyl-ACP:NAD+ oxidoreductase (A-specific) | NADH + H+ + 5-methyl-trans-hex-2-enoyl-ACP => NAD + 5-methyl-hexanoyl-ACP | cytosol | 1.3.1.0 | 240427_._19_._peg_._166 | -
5-methyl-hexanoyl-ACP:malonyl-[acyl-carrier-protein] C-acyltransferase (decarboxylating) | Malonyl-acyl-carrierprotein- + 5-methyl-hexanoyl-ACP => CO2 + ACP + 7-methyl-3-oxo-octanoyl-ACP | cytosol | 2.3.1.0 | 240427_._19_._peg_._2706 and 240427_._19_._peg_._2711 | -
7-methyl-3-oxo-octanoyl-ACP:NADP+ oxidoreductase | NADPH + H+ + 7-methyl-3-oxo-octanoyl-ACP <=> NADP + 7-methyl-3-hydroxy-octanoyl-ACP | cytosol | 1.1.1.0 | 240427_._19_._peg_._2430 | -
7-methyl-3-hydroxy-octanoyl-ACP hydro-lyase | 7-methyl-3-hydroxy-octanoyl-ACP => H2O + 7-methyl-trans-oct-2-enoyl-ACP | cytosol | 4.2.1.0 | - | -
7-methyl-trans-oct-2-enoyl-ACP:NAD+ oxidoreductase (A-specific) | NADH + H+ + 7-methyl-trans-oct-2-enoyl-ACP => NAD + 7-methyl-octanoyl-ACP | cytosol | 1.3.1.0 | 240427_._19_._peg_._166 | -
7-methyl-octanoyl-ACP:malonyl-[acyl-carrier-protein] C-acyltransferase (decarboxylating) | Malonyl-acyl-carrierprotein- + 7-methyl-octanoyl-ACP => CO2 + ACP + 9-methyl-3-oxo-decanoyl-ACP | cytosol | 2.3.1.0 | 240427_._19_._peg_._2706 and 240427_._19_._peg_._2711 | -
9-methyl-3-oxo-decanoyl-ACP:NADP+ oxidoreductase | NADPH + H+ + 9-methyl-3-oxo-decanoyl-ACP <=> NADP + 9-methyl-3-hydroxy-decanoyl-ACP | cytosol | 1.1.1.0 | 240427_._19_._peg_._2430 | -
9-methyl-3-hydroxy-decanoyl-ACP hydro-lyase | 9-methyl-3-hydroxy-decanoyl-ACP => H2O + 9-methyl-trans-dec-2-enoyl-ACP | cytosol | 4.2.1.0 | - | -
9-methyl-trans-dec-2-enoyl-ACP:NAD+ oxidoreductase (A-specific) | NADH + H+ + 9-methyl-trans-dec-2-enoyl-ACP => NAD + 9-methyl-decanoyl-ACP | cytosol | 1.3.1.0 | 240427_._19_._peg_._166 | -
9-methyl-decanoyl-ACP:malonyl-[acyl-carrier-protein] C-acyltransferase (decarboxylating) | Malonyl-acyl-carrierprotein- + 9-methyl-decanoyl-ACP => CO2 + ACP + 11-methyl-3-oxo-dodecanoyl-ACP | cytosol | 2.3.1.0 | 240427_._19_._peg_._2706 and 240427_._19_._peg_._2711 | -
11-methyl-3-oxo-dodecanoyl-ACP:NADP+ oxidoreductase | NADPH + H+ + 11-methyl-3-oxo-dodecanoyl-ACP <=> NADP + 11-methyl-3-hydroxy-dodecanoyl-ACP | cytosol | 1.1.1.0 | 240427_._19_._peg_._2430 | -
11-methyl-3-hydroxy-dodecanoyl-ACP hydro-lyase | 11-methyl-3-hydroxy-dodecanoyl-ACP => H2O + 11-methyl-trans-dodec-2-enoyl-ACP | cytosol | 4.2.1.0 | - | -
11-methyl-trans-dodec-2-enoyl-ACP:NAD+ oxidoreductase (A-specific) | NADH + H+ + 11-methyl-trans-dodec-2-enoyl-ACP => NAD + 11-methyl-dodecanoyl-ACP | cytosol | 1.3.1.0 | 240427_._19_._peg_._166 | -
11-methyl-dodecanoyl-ACP:malonyl-[acyl-carrier-protein] C-acyltransferase (decarboxylating) | Malonyl-acyl-carrierprotein- + 11-methyl-dodecanoyl-ACP => CO2 + ACP + 13-methyl-3-oxo-tetra-decanoyl-ACP | cytosol | 2.3.1.0 | 240427_._19_._peg_._2706 and 240427_._19_._peg_._2711 | -
13-methyl-3-oxo-tetra-decanoyl-ACP:NADP+ oxidoreductase | NADPH + H+ + 13-methyl-3-oxo-tetra-decanoyl-ACP <=> NADP + 13-methyl-3-hydroxy-tetra-decanoyl-ACP | cytosol | 1.1.1.0 | 240427_._19_._peg_._2430 | -
13-methyl-3-hydroxy-tetra-decanoyl-ACP hydro-lyase | 13-methyl-3-hydroxy-tetra-decanoyl-ACP => H2O + 13-methyl-trans-tetra-dec-2-enoyl-ACP | cytosol | 4.2.1.0 | - | -
13-methyl-trans-tetra-dec-2-enoyl-ACP:NAD+ oxidoreductase (A-specific) | NADH + H+ + 13-methyl-trans-tetra-dec-2-enoyl-ACP => NAD + 13-methyl-tetra-decanoyl-ACP | cytosol | 1.3.1.0 | 240427_._19_._peg_._166 | -
13-methyl-tetra-decanoyl-ACP:malonyl-[acyl-carrier-protein] C-acyltransferase (decarboxylating) | Malonyl-acyl-carrierprotein- + 13-methyl-tetra-decanoyl-ACP => CO2 + ACP + 15-methyl-3-oxo-hexa-decanoyl-ACP | cytosol | 2.3.1.0 | 240427_._19_._peg_._2706 and 240427_._19_._peg_._2711 | -
15-methyl-3-oxo-hexa-decanoyl-ACP:NADP+ oxidoreductase | NADPH + H+ + 15-methyl-3-oxo-hexa-decanoyl-ACP <=> NADP + 15-methyl-3-hydroxy-hexa-decanoyl-ACP | cytosol | 1.1.1.0 | 240427_._19_._peg_._2430 | -
15-methyl-3-hydroxy-hexa-decanoyl-ACP hydro-lyase | 15-methyl-3-hydroxy-hexa-decanoyl-ACP => H2O + 15-methyl-trans-hexa-dec-2-enoyl-ACP | cytosol | 4.2.1.0 | - | -
15-methyl-trans-hexa-dec-2-enoyl-ACP:NAD+ oxidoreductase (A-specific) | NADH + H+ + 15-methyl-trans-hexa-dec-2-enoyl-ACP => NAD + 15-methyl-hexa-decanoyl-ACP | cytosol | 1.3.1.0 | 240427_._19_._peg_._166 | -
4-methyl-3-oxo-pentanoyl-ACP:NADP+ oxidoreductase | NADPH + H+ + 4-methyl-3-oxo-pentanoyl-ACP <=> NADP + 4-methyl-3-hydroxy-pentanoyl-ACP | cytosol | 1.1.1.0 | 240427_._19_._peg_._2430 | -
4-methyl-3-oxo-hexanoyl-ACP:NADP+ oxidoreductase | NADPH + H+ + 4-methyl-3-oxo-hexanoyl-ACP <=> NADP + 4-methyl-3-hydroxy-hexanoyl-ACP | cytosol | 1.1.1.0 | 240427_._19_._peg_._2430 | -
4-methyl-3-hydroxy-hexanoyl-ACP hydro-lyase | 4-methyl-3-hydroxy-hexanoyl-ACP => H2O + 4-methyl-trans-hex-2-enoyl-ACP | cytosol | 4.2.1.0 | - | -
4-methyl-trans-hex-2-enoyl-ACP:NAD+ oxidoreductase (A-specific) | NADH + H+ + 4-methyl-trans-hex-2-enoyl-ACP => NAD + 4-methyl-hexanoyl-ACP | cytosol | 1.3.1.0 | 240427_._19_._peg_._166 | -
4-methyl-hexanoyl-ACP:malonyl-[acyl-carrier-protein] C-acyltransferase (decarboxylating) | Malonyl-acyl-carrierprotein- + 4-methyl-hexanoyl-ACP => CO2 + ACP + 6-methyl-3-oxo-octanoyl-ACP | cytosol | 2.3.1.0 | 240427_._19_._peg_._2706 and 240427_._19_._peg_._2711 | -
6-methyl-3-oxo-octanoyl-ACP:NADP+ oxidoreductase | NADPH + H+ + 6-methyl-3-oxo-octanoyl-ACP <=> NADP + 6-methyl-3-hydroxy-octanoyl-ACP | cytosol | 1.1.1.0 | 240427_._19_._peg_._2430 | -
6-methyl-3-hydroxy-octanoyl-ACP hydro-lyase | 6-methyl-3-hydroxy-octanoyl-ACP => H2O + 6-methyl-trans-oct-2-enoyl-ACP | cytosol | 4.2.1.0 | - | -
6-methyl-trans-oct-2-enoyl-ACP:NAD+ oxidoreductase (A-specific) | NADH + H+ + 6-methyl-trans-oct-2-enoyl-ACP => NAD + 6-methyl-octanoyl-ACP | cytosol | 1.3.1.0 | 240427_._19_._peg_._166 | -
6-methyl-octanoyl-ACP:malonyl-[acyl-carrier-protein] C-acyltransferase (decarboxylating) | Malonyl-acyl-carrierprotein- + 6-methyl-octanoyl-ACP => CO2 + ACP + 8-methyl-3-oxo-decanoyl-ACP | cytosol | 2.3.1.0 | 240427_._19_._peg_._2706 and 240427_._19_._peg_._2711 | -
8-methyl-3-oxo-decanoyl-ACP:NADP+ oxidoreductase | NADPH + H+ + 8-methyl-3-oxo-decanoyl-ACP <=> NADP + 8-methyl-3-hydroxy-decanoyl-ACP | cytosol | 1.1.1.0 | 240427_._19_._peg_._2430 | -
8-methyl-3-hydroxy-decanoyl-ACP hydro-lyase | 8-methyl-3-hydroxy-decanoyl-ACP => H2O + 8-methyl-trans-dec-2-enoyl-ACP | cytosol | 4.2.1.0 | - | -
8-methyl-trans-dec-2-enoyl-ACP:NAD+ oxidoreductase (A-specific) | NADH + H+ + 8-methyl-trans-dec-2-enoyl-ACP => NAD + 8-methyl-decanoyl-ACP | cytosol | 1.3.1.0 | 240427_._19_._peg_._166 | -
8-methyl-decanoyl-ACP:malonyl-[acyl-carrier-protein] C-acyltransferase (decarboxylating) | Malonyl-acyl-carrierprotein- + 8-methyl-decanoyl-ACP => CO2 + ACP + 10-methyl-3-oxo-dodecanoyl-ACP | cytosol | 2.3.1.0 | 240427_._19_._peg_._2706 and 240427_._19_._peg_._2711 | -
10-methyl-3-oxo-dodecanoyl-ACP:NADP+ oxidoreductase | NADPH + H+ + 10-methyl-3-oxo-dodecanoyl-ACP <=> NADP + 10-methyl-3-hydroxy-dodecanoyl-ACP | cytosol | 1.1.1.0 | 240427_._19_._peg_._2430 | -
10-methyl-3-hydroxy-dodecanoyl-ACP hydro-lyase | 10-methyl-3-hydroxy-dodecanoyl-ACP => H2O + 10-methyl-trans-dodec-2-enoyl-ACP | cytosol | 4.2.1.0 | - | -
10-methyl-trans-dodec-2-enoyl-ACP:NAD+ oxidoreductase (A-specific) | NADH + H+ + 10-methyl-trans-dodec-2-enoyl-ACP => NAD + 10-methyl-dodecanoyl-ACP | cytosol | 1.3.1.0 | 240427_._19_._peg_._166 | -
10-methyl-dodecanoyl-ACP:malonyl-[acyl-carrier-protein] C-acyltransferase (decarboxylating) | Malonyl-acyl-carrierprotein- + 10-methyl-dodecanoyl-ACP => CO2 + ACP + 12-methyl-3-oxo-tetra-decanoyl-ACP | cytosol | 2.3.1.0 | 240427_._19_._peg_._2706 and 240427_._19_._peg_._2711 | -
12-methyl-3-oxo-tetra-decanoyl-ACP:NADP+ oxidoreductase | NADPH + H+ + 12-methyl-3-oxo-tetra-decanoyl-ACP <=> NADP + 12-methyl-3-hydroxy-tetra-decanoyl-ACP | cytosol | 1.1.1.0 | 240427_._19_._peg_._2430 | -
12-methyl-3-hydroxy-tetra-decanoyl-ACP hydro-lyase | 12-methyl-3-hydroxy-tetra-decanoyl-ACP => H2O + 12-methyl-trans-tetra-dec-2-enoyl-ACP | cytosol | 4.2.1.0 | - | -
12-methyl-trans-tetra-dec-2-enoyl-ACP:NAD+ oxidoreductase (A-specific) | NADH + H+ + 12-methyl-trans-tetra-dec-2-enoyl-ACP => NAD + 12-methyl-tetra-decanoyl-ACP | cytosol | 1.3.1.0 | 240427_._19_._peg_._166 | -
12-methyl-tetra-decanoyl-ACP:malonyl-[acyl-carrier-protein] C-acyltransferase (decarboxylating) | Malonyl-acyl-carrierprotein- + 12-methyl-tetra-decanoyl-ACP => CO2 + ACP + 14-methyl-3-oxo-hexa-decanoyl-ACP | cytosol | 2.3.1.0 | 240427_._19_._peg_._2706 and 240427_._19_._peg_._2711 | -